SRR9220559.asm1 (Gibbons-Lab/2021_microbiome_course_data): Lipid Metabolism
Organism: an organism or community that the file does not name
8 reactions and 7 genes.
The model file names no subsystems; reactions are grouped by the subsystem or pathway that their identifiers have in BiGG, VMH, KEGG or MetaCyc, so a group may be only a fragment of its pathway.

1. Alkaline phosphatase (ALKP_1)
   Dihydroxyacetone phosphate + H2O → Dihydroxyacetone + Phosphate  (cytosol)
   Genes: k141_40_11

2. Glycerate kinase (GLYCK_1)
   ATP + (R)-Glycerate → 3-Phospho-D-glycerate + ADP + H+  (cytosol)
   Genes: k141_155_91 or k141_203_24

3. Glycerophosphodiester phosphodiesterase (Glycerophosphocholine) (GPDDA1_1)
   Sn-Glycero-3-phosphocholine + H2O → Choline + Glycerol 3-phosphate + H+  (extracellular space)
   Genes: k141_127_36 or k141_17_20

4. Glycerophosphodiester phosphodiesterase (Glycerophosphoethanolamine) (GPDDA2_1)
   Glycerophosphoglycerol + H2O → Glycerol 3-phosphate + Glycerol + H+  (extracellular space)
   Genes: k141_127_36 or k141_17_20

5. Glycerophosphodiester phosphodiesterase (Glycerophosphoserine) (GPDDA3_1)
   Glycerophosphoserine + H2O → Glycerol 3-phosphate + H+ + L-Serine  (extracellular space)
   Genes: k141_127_36 or k141_17_20

6. Glycerophosphodiester phosphodiesterase (Glycerophosphoglycerol) (GPDDA4_1)
   Glycerophosphoglycerol [extracellular space] + H2O [cytosol] → Glycerol 3-phosphate [cytosol] + Glycerol [cytosol] + H+ [cytosol]
   Genes: k141_127_36 or k141_17_20

7. Glycerol kinase (reversible) (GLYK1)
   ATP + Glycerol → ADP + Glycerol 3-phosphate + H+  (cytosol)
   Genes: k141_137_42

8. NAD diphosphatase, peroxisomal (NADDPp_1)
   H2O + NAD+ ⇌ AMP + NMN + 2 H+  (cytosol)
   Genes: k141_51_7